A KEGG organism pathway
Organism: Bacillus sp. X1(2014) (Prokaryotes > Bacteria > Bacilli > Bacillus)
Projected from a reference pathway through KEGG orthologs, so not all of it need apply to this organism.

## Interactions and regulation (reference wiring, genes placed by orthology)
  Key: -> activation, -| inhibition, => induced expression, =| repressed expression, --- binding, -+- dissociation, ..> indirect effect, -/- lost interaction, ... state change.
  HW35_07905 [degS] -> HW35_07900 [degU] (phosphorylation)
  Bacitracin/Ramoplanin A2/Vancomycin is linked to HW35_13610 [liaS] (relation type not given)
  HW35_13610 [liaS] -> HW35_13615 [liaR] (phosphorylation)
  HW35_13615 [liaR] => HW35_13595 [liaI]; HW35_13600 [liaH]; HW35_13185 [liaG]; HW35_13610 [liaS]; HW35_13615 [liaR]
  Oxygen is linked to HW35_03555 [resE] (relation type not given)
  HW35_03555 [resE] -> HW35_03560 [resD] (phosphorylation)
  HW35_09800 [vicK] -> HW35_09805 [vicR] (phosphorylation)
  HW35_13510 [nreC] => HW35_13515 [nreA]; HW35_13510 [nreC]; narZ; narH; HW35_14060 [narJ]; HW35_14065 [narI]
  Bacitracin is linked to HW35_12275 [bceS] (relation type not given)
  HW35_12275 [bceS] -> HW35_12280 [bceR] (phosphorylation)
  HW35_12280 [bceR] => HW35_12270 [bceA]
  the complex of HW35_00245 [cheA] + HW35_06615 [mcp] group (HW35_06615 [mcp], HW35_08440 [mcp], HW35_00400 [mcp], HW35_00405 [mcp]) + HW35_00250 [cheW]/HW35_00255 [cheW] -> HW35_00240 [cheY]; HW35_00210 [cheB] (phosphorylation)
  HW35_00210 [cheB] -| HW35_06615 [mcp] group (demethylation)
  HW35_00205 [cheR] -> HW35_06615 [mcp] group (methylation)
  HW35_01740 [vanSC] -> HW35_01745 [vanRC] (phosphorylation)
  HW35_14645 [kinB]/HW35_12350 [kinB] -> HW35_09235 [spo0F] (phosphorylation)
  HW35_09235 [spo0F] -> HW35_05035 [spo0B] (phosphorylation)
  HW35_05035 [spo0B] -> HW35_03935 [spo0A] (phosphorylation)
  HW35_17450 [kinA] -> HW35_09235 [spo0F] (phosphorylation)
  HW35_15750 [kinD] -> HW35_09235 [spo0F]; HW35_03935 [spo0A] (phosphorylation)
  HW35_13425 [lytS] -> HW35_13430 [lytT] (phosphorylation)
  L-Glutamine is linked to HW35_13950 [glnK] (relation type not given)
  HW35_13950 [glnK] -> HW35_13945 [glnL] (phosphorylation)
  HW35_13945 [glnL] => HW35_14075 [glsA]
  HW35_00410 [flgM] -| HW35_00550 [fliA]

## Genes
  HW35_05640: chemotaxis protein CheY [K07658]
  HW35_04310: phosphate-binding protein [K02040]
  HW35_08105: serine protease [K04771; EC 3.4.21.107]
  HW35_00290: flagellin [K02406]
  HW35_00550: RNA polymerase sigma factor SigD [K02405]
  HW35_00200: flagellar motor protein MotA [K02556]
  HW35_03555: histidine kinase [K07651; EC 2.7.13.3]
  HW35_03560: transcriptional regulator [K07775]
  HW35_09800: histidine kinase [K07652; EC 2.7.13.3]
  HW35_09805: PhoP family transcriptional regulator [K07668]
  HW35_09970: chromosomal replication initiation protein [K02313]
  HW35_12275: histidine kinase [K11629; EC 2.7.13.3]
  HW35_12280: PhoB family transcriptional regulator [K11630]
  HW35_12270: bacitracin ABC transporter ATP-binding protein [K11631]
  HW35_01740: histidine kinase [K18350; EC 2.7.13.3]
  HW35_01745: transcriptional regulator [K18349]
  HW35_17450: hypothetical protein [K02491; EC 2.7.13.3]
  HW35_14645: histidine kinase [K07697; EC 2.7.13.3]
  HW35_12350: sporulation kinase [K07697; EC 2.7.13.3]
  HW35_06875: kinase [K06347]
  HW35_15750: histidine kinase [K13532; EC 2.7.13.3]
  HW35_09235: chemotaxis protein CheY [K02490]
  HW35_05035: sporulation protein [K06375; EC 2.7.-.-]
  HW35_03935: chemotaxis protein CheY [K07699]
  HW35_05710: malate dehydrogenase [K00027; EC 1.1.1.38]
  HW35_13425: histidine kinase [K07704; EC 2.7.13.3]
  HW35_13430: two-component response regulator [K07705]
  narZ (HW35_14050): nitrate reductase [K00370; EC 1.7.5.1, 1.7.99.-]
  narH (HW35_14055): nitrate reductase [K00371; EC 1.7.5.1, 1.7.99.-]
  HW35_14065: nitrate reductase [K00374; EC 1.7.5.1, 1.7.99.-]
  HW35_14060: nitrate reductase [K00373]
  HW35_07905: histidine kinase [K07777; EC 2.7.13.3]
  HW35_07900: chemotaxis protein CheY [K07692]
  HW35_13610: histidine kinase [K11617; EC 2.7.13.3]
  HW35_13615: LuxR family transcriptional regulator [K11618]
  HW35_13595: flagellar basal body rod protein [K11619]
  HW35_13600: modulator protein [K11620]
  HW35_13185: hypothetical protein [K11621]
  HW35_13605: cell wall-active antibiotics response protein [K11622]
  HW35_13510: histidine kinase [K07696]
  HW35_13515: hypothetical protein [K10851]
  HW35_17175: glutamine synthetase [K01915; EC 6.3.1.2]
  HW35_02740: CoA-transferase [K01034; EC 2.8.3.8, 2.8.3.9]
  HW35_02735: CoA-transferase [K01035; EC 2.8.3.8, 2.8.3.9]
  HW35_01390: short-chain fatty acid transporter [K02106]
  HW35_09285: acetyl-CoA acetyltransferase [K00626; EC 2.3.1.9]
  HW35_09730: acetyl-CoA acetyltransferase [K00626; EC 2.3.1.9]
  HW35_07430: DNA-directed RNA polymerase subunit N [K03092]
  HW35_00205: chemotaxis protein CheR [K00575; EC 2.1.1.80]
  HW35_06615: hypothetical protein [K03406]
  HW35_08440: hypothetical protein [K03406]
  HW35_00400: hypothetical protein [K03406]
  HW35_00405: hypothetical protein [K03406]
  HW35_00250: chemotaxis protein CheW [K03408]
  HW35_00255: hypothetical protein [K03408]
  HW35_00245: chemotaxis protein CheA [K03407; EC 2.7.13.3]
  HW35_00240: chemotaxis protein CheY [K03413]
  HW35_00210: chemotaxis protein CheY [K03412; EC 3.1.1.61, 3.5.1.44]
  HW35_13000: Crp/Fnr family transcriptional regulator [K10914]
  HW35_13005: transcriptional regulator [K10914]
  HW35_13950: hypothetical protein [K07717; EC 2.7.13.3]
  HW35_13945: transcriptional regulator [K07719]
  HW35_14075: glutaminase [K01425; EC 3.5.1.2]
  HW35_12095: two-component response regulator [K07720]
  HW35_00615: hypothetical protein [K07720]
  HW35_01275: protein tyrosine phosphatase [K25307; EC 3.1.3.48]
  HW35_08095: UDP-N-acetylglucosamine 2-epimerase [K01791; EC 5.1.3.14]
  HW35_08010: UDP-N-acetyl-D-mannosamine dehydrogenase [K02472; EC 1.1.1.336]
  HW35_00410: hypothetical protein [K02398]

The pathway described above: Two-component system - Bacillus sp. X1(2014)
KEGG pathway gst02020
Class: Environmental Information Processing > Signal transduction

Two-component signal transduction systems enable bacteria to sense, respond, and adapt to changes in their environment or in their intracellular state. Each two-component system consists of a sensor protein-histidine kinase (HK) and a response regulator (RR). In the prototypical two-component pathway, the sensor HK phosphorylates its own conserved His residue in response to a signal(s) in the environment. Subsequently, the phosphoryl group of HK is transferred onto a specific Asp residue on the RR. The activated RR can then effect changes in cellular physiology, often by regulating gene expression. Two-component pathways thus often enable cells to sense and respond to stimuli by inducing changes in transcription.
